Lactobacillus ruminis DSM 20403 = NBRC 102161 (Tjmoutinho/Lactobacillus): Folate biosynthesis
Organism: Ligilactobacillus ruminis DSM 20403 = NBRC 102161
4 reactions and 2 genes.
The model file names no subsystems; reactions are grouped by the subsystem or pathway that their identifiers have in BiGG, VMH, KEGG or MetaCyc, so a group may be only a fragment of its pathway.

1. 2-amino-4-hydroxy-6-hydroxymethyl-7,8-dihydropteridine-diphosphate:4-aminobenzoate 2-amino-4-hydroxydihydropteridine-6-methenyltransferase, EC 2.5.1.15
   ABEE + 2-Amino-4-hydroxy-6-hydroxymethyl-7-8-dihydropteridinediphosphate => PPi + H+ + Dihydropteroate  (cytosol)
   Genes: 1423798_._4_._peg_._1205

2. 2-amino-4-hydroxy-6-hydroxymethyl-7,8-dihydropteridine:4-aminobenzoate 2-amino-4-hydroxydihydropteridine-6-methenyltransferase, EC 2.5.1.15
   ABEE + 6-hydroxymethyl dihydropterin <=> H2O + Dihydropteroate  (cytosol)
   Genes: 1423798_._4_._peg_._1205

3. 7,8-dihydropteroate:L-glutamate ligase (ADP-forming), EC 6.3.2.12, 6.3.2.17
   ATP + L-Glutamate + Dihydropteroate => ADP + Phosphate + H+ + Dihydrofolate  (cytosol)
   Genes: 1423798_._4_._peg_._564 and 1423798_._4_._peg_._564

4. Tetrahydrofolate:L-glutamate gamma-ligase (ADP-forming), EC 6.3.2.17
   ATP + L-Glutamate + Tetrahydrofolate => ADP + Phosphate + H+ + THF-L-glutamate  (cytosol)
   Genes: 1423798_._4_._peg_._564 and 1423798_._4_._peg_._564